De Novo Triacylglycerol Biosynthesis TG(10:0/14:0/i-24:0) (SMP0101307, PW102347)

Organism: Mus musculus
Category: Metabolic

Description:
A triglyceride (TG, triacylglycerol, TAG, or triacylglyceride) is an ester derived from glycerol and three fatty acids. Triglycerides are the main constituents of body fat in humans and other animals, as well as vegetable fat. They are also present in the blood to enable the bidirectional transference of adipose fat and blood glucose from the liver, and are a major component of human skin oils (Wikipedia). De novo biosynthesis of triglycerides is also known as the phosphatidic acid pathway, and it is mainly associated with the liver and adipose tissue. All membrane-localized enzymes are coloured dark green in the image. First, dihydroxyacetone phosphate (or glycerone phosphate) from glycolysis is used by the cytosolic enzyme glycerol-3-phosphate dehydrogenase [NAD(+)] to synthesize sn-glycerol 3-phosphate. Second, the mitochondrial outer membrane enzyme glycerol-3-phosphate acyltransferase esterifies an acyl-group to the sn-1 position of sn-glycerol 3-phosphate to form 1-acyl-sn-glycerol 3-phosphate (lysophosphatidic acid or LPA). The next three steps are localized to the endoplasmic reticulum membrane. The enzyme 1-acyl-sn-glycerol-3-phosphate acyltransferase converts LPA into phosphatidic acid (1,2-diacyl-sn-glycerol 3-phosphate) by esterifying an acyl-group to the sn-2 position of the glycerol backbone. Next, magnesium-dependent phosphatidate phosphatase catalyzes the conversion of phosphatidic acid into diacylglycerol. Last, the enzyme diacylglycerol O-acyltransferase synthesizes triacylglycerol from diacylglycerol and a fatty acyl-CoA.

Reactions and transport:
1. NADH + Dihydroxyacetone phosphate + Hydrogen Ion => NAD + Glycerol 3-phosphate; catalyst: Glycerol-3-phosphate dehydrogenase [NAD(+)], cytoplasmic (Gpd1)
2. Decanoyl-CoA + Glycerol 3-phosphate => Coenzyme A + LPA(10:0/0:0); catalyst: Glycerol-3-phosphate acyltransferase 1, mitochondrial (Gpam)
3. Transport: LPA(10:0/0:0) [Mitochondrial Outer Membrane] => LPA(10:0/0:0) [Endoplasmic Reticulum Membrane]
4. LPA(10:0/0:0) + Tetradecanoyl-CoA => Coenzyme A + PA(10:0/14:0); catalyst: 1-acyl-sn-glycerol-3-phosphate acyltransferase beta (Agpat2)
5. PA(10:0/14:0) + Water => DG(10:0/14:0/0:0) + Phosphate; catalyst: Phosphatidate phosphatase LPIN1 (Lpin1)
6. Isotetracosanoyl-CoA + DG(10:0/14:0/0:0) => Coenzyme A + TG(10:0/14:0/i-24:0); catalyst: Diacylglycerol O-acyltransferase 1 (Dgat1)

Linked pathways:
Glycolysis via Dihydroxyacetone phosphate

Proteins:
Diacylglycerol O-acyltransferase 1 (Dgat1, Q9Z2A7); Glycerol-3-phosphate acyltransferase 1, mitochondrial (Gpam, Q61586); Phosphatidate phosphatase LPIN1 (Lpin1, Q91ZP3); 1-acyl-sn-glycerol-3-phosphate acyltransferase beta (Agpat2, Q8K3K7); Glycerol-3-phosphate dehydrogenase [NAD(+)], cytoplasmic (Gpd1, P13707)

Metabolites:
Coenzyme A; DG(10:0/14:0/0:0); Decanoyl-CoA; Dihydroxyacetone phosphate; Glycerol 3-phosphate; Hydrogen Ion; Isotetracosanoyl-CoA; LPA(10:0/0:0); NAD; NADH; PA(10:0/14:0); Phosphate; TG(10:0/14:0/i-24:0); Tetradecanoyl-CoA; Water